Brucella melitensis 16M SEED model (ModelSEED/ProjectNotebooks): Coenzyme B12 biosynthesis
Organism: Brucella melitensis
28 reactions and 18 genes.

1. precorrin-6Y:NADP+ oxidoreductase (rxn03492), EC 1.3.1.54
   NADP + Precorrin 6B <=> NADPH + H+ + Precorrin 6A  (cytosol)
   Genes: peg.701

2. adenosylcobyric acid:(R)-1-aminopropan-2-ol ligase (ADP-forming) (rxn05054), EC 6.3.1.10
   ATP + 1-Aminopropan-2-ol + Adenosylcobyric acid <=> ADP + Phosphate + H+ + Adenosyl cobinamide  (cytosol)
   Genes: peg.706

3. Adenosyl cobinamide kinase (rxn03536), EC 2.7.1.156
   ATP + Adenosyl cobinamide <=> ADP + H+ + Adenosyl cobinamide phosphate  (cytosol)
   Genes: peg.692

4. adenosylcobyric acid:(R)-1-aminopropan-2-yl phosphate ligase (rxn04384), EC 6.3.1.10
   ATP + (R)-1-Aminopropan-2-yl phosphate + Adenosylcobyric acid <=> ADP + Phosphate + 2 H+ + Adenosyl cobinamide phosphate  (cytosol)
   Genes: peg.706

5. rxn04413, EC 2.7.1.156
   GTP + Adenosyl cobinamide <=> GDP + H+ + Adenosyl cobinamide phosphate  (cytosol)
   Genes: peg.692

6. ATP:cobinamide Cobeta-adenosyltransferase (rxn05029), EC 2.5.1.17
   ATP + Cobinamide <=> Triphosphate + Adenosyl cobinamide  (cytosol)
   Genes: peg.695 or peg.92

7. ATP:cob(I)yrinic acid-a,c-diamide Cobeta-adenosyltransferase (rxn03535), EC 2.5.1.17
   ATP + Cob(I)yrinate diamide <=> Triphosphate + Adenosyl cobyrinate diamide  (cytosol)
   Genes: peg.695 or peg.92

8. cob(I)alamin adenosyltransferase (rxn08194), EC 2.5.1.17
   ATP + Cbl <=> Calomide + Triphosphate  (cytosol)
   Genes: peg.695 or peg.92

9. S-Adenosyl-L-methionine:precorrin-4 C20-methyltransferase (rxn02775), EC 2.1.1.130
   S-Adenosyl-L-methionine + H+ + Precorrin 2 <=> S-Adenosyl-homocysteine + Precorrin 3A  (cytosol)
   Genes: peg.712

10. rxn07588, EC 2.1.1.-, 2.1.1.132
   S-Adenosyl-L-methionine + Cobalt-precorrin 6B <=> S-Adenosyl-homocysteine + H+ + Cobalt-precorrin 7  (cytosol)
   Genes: peg.715

11. cobalt-precorrin-4 methyltransferase (rxn04048), EC 2.1.1.133
   S-Adenosyl-L-methionine + Cobalt-precorrin 4 <=> S-Adenosyl-homocysteine + Cobalt-precorrin 5  (cytosol)
   Genes: peg.700

12. rxn07589, EC 2.1.1.196
   S-Adenosyl-L-methionine + Cobalt-precorrin 7 <=> CO2 + S-Adenosyl-homocysteine + Cobalt-precorrin 8  (cytosol)
   Genes: peg.715

13. S-adenosyl-L-methionine:cobalt-factor-II C20-methyltransferase (rxn04046), EC 2.1.1.151
   S-Adenosyl-L-methionine + Cobalt-precorrin 2 <=> S-Adenosyl-homocysteine + H+ + Cobalt-precorrin 3  (cytosol)
   Genes: peg.712

14. S-Adenosyl-L-methionine:precorrin-3B C17-methyltransferase (rxn03513), EC 2.1.1.131
   S-Adenosyl-L-methionine + Precorrin 3B <=> S-Adenosyl-homocysteine + 2 H+ + Precorrin 4  (cytosol)
   Genes: peg.711

15. rxn07587, EC 2.1.1.195
   S-Adenosyl-L-methionine + Cobalt-precorrin 5B <=> S-Adenosyl-homocysteine + H+ + Cobalt-precorrin 6  (cytosol)
   Genes: peg.702

16. S-Adenosyl-L-methionine:1-precorrin-6Y C5,15-methyltransferase (rxn03491), EC 2.1.1.132
   2 S-Adenosyl-L-methionine + Precorrin 6B <=> CO2 + 2 S-Adenosyl-homocysteine + 2 H+ + Precorrin 8  (cytosol)
   Genes: peg.715

17. S-adenosyl-L-methionine:precorrin-4 C11 methyltransferase (rxn03514), EC 2.1.1.133
   S-Adenosyl-L-methionine + Precorrin 4 <=> S-Adenosyl-homocysteine + H+ + Precorrin 5  (cytosol)
   Genes: peg.700

18. precorrin-3B C17-methyltransferase (rxn04047), EC 2.1.1.131
   S-Adenosyl-L-methionine + Cobalt-precorrin 3 <=> S-Adenosyl-homocysteine + H+ + Cobalt-precorrin 4  (cytosol)
   Genes: peg.711

19. Precorrin 8X 11,12-methylmutase (rxn03512), EC 5.4.1.2
   H+ + Precorrin 8 <=> Hydrogenobyrinate  (cytosol)
   Genes: peg.713

20. Hydrogenobyrinate  <=> Hydrogenobyrinate a,c diamide (rxn11544)
   H2O + 2 ATP + 2 L-Glutamine + Hydrogenobyrinate <=> 2 ADP + PPi + 2 L-Glutamate + Hydrogenobyrinate diamide  (cytosol)
   Genes: peg.704

21. rxn06979, EC 6.3.1.-
   2 H2O + 2 ATP + 2 L-Glutamine + Cobyrinate <=> 2 ADP + 2 Phosphate + 2 L-Glutamate + 2 H+ + Cob(II)yrinate diamide  (cytosol)
   Genes: peg.704

22. cob(II)yrinic acid-a,c-diamide:FMN oxidoreductase (rxn11650), EC 1.16.8.1
   flavin_mononucleotide reduced_C17H22N4O9P + 2 Cob(II)yrinate diamide <=> FMN + 2 H+ + 2 Cob(I)yrinate diamide  (cytosol)
   Genes: peg.2305

23. cobaltochelatase (rxn10476), EC 6.6.1.2
   H2O + ATP + Co2+ + Hydrogenobyrinate diamide <=> ADP + Phosphate + 2 H+ + Cob(II)yrinate diamide  (cytosol)
   Genes: peg.49 and peg.50

24. precorrin-6A reductase (rxn04050), EC 1.3.1.54
   NADPH + H+ + Cobalt-precorrin 6 <=> NADP + Cobalt-precorrin 6B  (cytosol)
   Genes: peg.701

25. precorrin-8X methylmutase (rxn04052), EC 5.4.1.2
   Cobalt-precorrin 8 <=> Cobyrinate  (cytosol)
   Genes: peg.713

26. rxn07586, EC 3.7.1.12
   H2O + Cobalt-precorrin 5 <=> H+ + Acetaldehyde + Cobalt-precorrin 5B  (cytosol)
   Genes: peg.711

27. Precorrin 3A + Oxygen <=> Precorrin 3B (rxn11545)
   0.5 O2 + Precorrin 3A <=> Precorrin 3B  (cytosol)
   Genes: peg.714

28. S-Adenosyl-L-methionine:uroporphyrin-III C-methyltransferase (rxn02774), EC 1.3.1.76
   NAD + Precorrin 2 <=> NADH + H+ + Sirohydrochlorin  (cytosol)
   Genes: peg.1767 or peg.703